One subsystem of Path2Models BMID000000140748, a genome-scale metabolic model of Burkholderia pseudomallei MSHR346: 6 reactions and 1 gene.
The model assigns no subsystems; reactions are grouped by the KEGG pathway of their KEGG reaction, so a group may be only a fragment of its pathway. Arrows are two-way because the pipeline did not curate directions.

1. 4,5:9,10-diseco-3-hydroxy-5,9,17-trioxoandrosta-1(10),2-diene-4-oate hydrolase ( (2Z,4Z)-2-hydroxyhexa-2,4-dienoate-forming), EC 3.7.1.17
   H2O + 3-Hydroxy-5,9,17-trioxo-4,5:9,10-disecoandrosta-1(10),2-dien-4-oate <=> H(+) + 2-Hydroxy-cis-hex-2,4-dienoate + 9,17-dioxo-1,2,3,4,10,19-hexanorandrostan-5-oate  (intracellular)

2. 3,4-Dihydroxy-9,10-secoandrosta-1,3,5(10)-triene-9,17-dione:oxygen 4,5-oxidoreductase (decyclizing), EC 1.13.11.25
   H(+) + 3-Hydroxy-5,9,17-trioxo-4,5:9,10-disecoandrosta-1(10),2-dien-4-oate <=> 3,4-dihydroxy-9,10-secoandrosta-1,3,5(10)-triene-9,17-dione + dioxygen  (intracellular)

3. 3-hydroxy-9,10-secoandrosta-1,3,5(10)-triene-9,17-dione,FMNH2:oxygen oxidoreductase, EC 1.14.14.12
   H(+) + H2O + 3,4-dihydroxy-9,10-secoandrosta-1,3,5(10)-triene-9,17-dione + flavin mononucleotide <=> FMNH2 + dioxygen + 3-hydroxy-9,10-secoandrosta-1,3,5(10)-triene-9,17-dione  (intracellular)

4. R09885
   3-hydroxy-9,10-secoandrosta-1,3,5(10)-triene-9,17-dione <=> 9alpha-hydroxyandrosta-1,4-diene-3,17-dione  (intracellular)

5. androsta-1,4-diene-3,17-dione,NADH:oxygen oxidoreductase (9alpha-hydroxylating), EC 1.14.13.142
   H2O + 9alpha-hydroxyandrosta-1,4-diene-3,17-dione + NAD(+) <=> H(+) + NADH(2-) + androsta-1,4-diene-3,17-dione + dioxygen  (intracellular)
   Genes: MetaCyc_GHVQ_3958_MONOMER

6. androstenedione:acceptor Delta1-oxidoreductase, EC 1.3.99.4
   androstenedione + an oxidized electron acceptor <=> AH2 + androsta-1,4-diene-3,17-dione  (intracellular)

Subsystem: Steroid degradation